urea degradation I in an organism or community that the file does not name
Subsystem of BH (cumbof/muODE), a genome-scale metabolic model of an organism or community that the file does not name. It holds 3 reactions and 3 genes.

1. Urea:carbon-dioxide ligase (ADP-forming), EC 6.3.4.6
   ATP + H2CO3 + Urea -> Phosphate + H+ + ADP + Allophanate  (cytosol)
   Genes: CP136423_1_1893 or CP136423_1_2635 or CP136423_1_2640
   KEGG R00774; MetaNetX MNXR105149

2. carbamate hydro-lyase, EC 3.5.1.110, 4.2.1.104
   2 H+ + Carbamate <-> CO2 + NH3  (cytosol)
   KEGG R07316; MetaNetX MNXR96481

3. Urea carboxylase, EC 6.3.4.6
   H2O + CO2 + ATP + Urea -> Phosphate + 2 H+ + ADP + Allophanate  (cytosol)
   Genes: CP136423_1_1893 or CP136423_1_2635 or CP136423_1_2640
   MetaNetX MNXR124092